One subsystem of AGORA2 Enterococcus faecium 7330614 1, a genome-scale metabolic model of Enterococcus faecium 7330614 1, version 2.01: 4 reactions and 5 genes.

1. Erythrose 4-phosphate dehydrogenase, EC 1.2.1.72
   D-Erythrose 4-phosphate + H2O + NAD+ <-> 4-Phospho-D-erythronate + 2 H+ + NADH  (cytosol)
   Genes: 1157422.3.1658.peg or 1157422.3.998.peg
   MetaNetX MNXR1822

2. Erythronate 4-phosphate (4per) dehydrogenase, EC 1.1.1.290
   4-Phospho-D-erythronate + NAD+ <-> H+ + NADH + 2-Oxo-3-hydroxy-4-phosphobutanoate  (cytosol)
   Genes: 1157422.3.2086_4.peg or 1157422.3.678_4.peg
   MetaNetX MNXR4160

3. Pyridoxine biosynthesis glutamine amidotransferase, EC 2.4.2.-
   Glyceraldehyde 3-phosphate + L-glutamine + D-ribulose 5-phosphate(2-) -> L-glutamate + 3 H2O + H+ + phosphate + Pyridoxal 5-phosphate  (cytosol)
   MetaNetX MNXR79873

4. Pyridoxal Kinase, EC 2.7.1.35
   ATP + Pyridoxal -> ADP + H+ + Pyridoxal 5-phosphate  (cytosol)
   Genes: 1157422.3.1099_12.peg
   Rhea 10227; KEGG R00174; MetaNetX MNXR103361

Subsystem: Vitamin B6 metabolism